Fatty acid metabolism - Methanosarcina barkeri MS
KEGG pathway mby01212
Organism: Methanosarcina barkeri MS (Prokaryotes > Archaea > Methanobacteriota > Methanosarcina)
The steps and any description are KEGG's general ones. This genome's genes are matched to them by orthology.
Class: Pathway map

[Reactions]
Acetoacetyl-[acp] => (3R)-3-Hydroxybutanoyl-[acyl-carrier protein]. (3R)-3-Hydroxybutanoyl-[acyl-carrier protein] + NADP+ <=> Acetoacetyl-[acp] + NADPH + H+ (R04533, EC 1.1.1.100). Catalysed by 3-oxoacyl-[acyl-carrier protein] reductase: MSBRM_2104, MSBRM_2105.
3-Oxohexanoyl-[acp] => (3R)-3-Hydroxyhexanoyl-[acyl-carrier protein]. (3R)-3-Hydroxyhexanoyl-[acyl-carrier protein] + NADP+ <=> 3-Oxohexanoyl-[acp] + NADPH + H+ (R04953, EC 1.1.1.100). Catalysed by 3-oxoacyl-[acyl-carrier protein] reductase: MSBRM_2104, MSBRM_2105.
3-Oxooctanoyl-[acp] => (3R)-3-Hydroxyoctanoyl-[acyl-carrier protein]. (3R)-3-Hydroxyoctanoyl-[acyl-carrier protein] + NADP+ <=> 3-Oxooctanoyl-[acp] + NADPH + H+ (R04536, EC 1.1.1.100). Catalysed by 3-oxoacyl-[acyl-carrier protein] reductase: MSBRM_2104, MSBRM_2105.
3-Oxodecanoyl-[acp] => (3R)-3-Hydroxydecanoyl-[acyl-carrier protein]. (3R)-3-Hydroxydecanoyl-[acyl-carrier protein] + NADP+ <=> 3-Oxodecanoyl-[acp] + NADPH (R04534, EC 1.1.1.100). Catalysed by 3-oxoacyl-[acyl-carrier protein] reductase: MSBRM_2104, MSBRM_2105.
3-Oxododecanoyl-[acp] => (3R)-3-Hydroxydodecanoyl-[acyl-carrier protein]. (3R)-3-Hydroxydodecanoyl-[acyl-carrier protein] + NADP+ <=> 3-Oxododecanoyl-[acp] + NADPH + H+ (R04964, EC 1.1.1.100). Catalysed by 3-oxoacyl-[acyl-carrier protein] reductase: MSBRM_2104, MSBRM_2105.
3-Oxotetradecanoyl-[acp] => (3R)-3-Hydroxytetradecanoyl-[acyl-carrier protein]. (3R)-3-Hydroxytetradecanoyl-[acyl-carrier protein] + NADP+ <=> 3-Oxotetradecanoyl-[acp] + NADPH + H+ (R04566, EC 1.1.1.100). Catalysed by 3-oxoacyl-[acyl-carrier protein] reductase: MSBRM_2104, MSBRM_2105.
3-Oxohexadecanoyl-[acp] => (3R)-3-Hydroxypalmitoyl-[acyl-carrier protein]. (3R)-3-Hydroxypalmitoyl-[acyl-carrier protein] + NADP+ <=> 3-Oxohexadecanoyl-[acp] + NADPH + H+ (R04543, EC 1.1.1.100). Catalysed by 3-oxoacyl-[acyl-carrier protein] reductase: MSBRM_2104, MSBRM_2105.
3-Oxohexanoyl-CoA <=> Butanoyl-CoA + Acetyl-CoA. Acetyl-CoA + Butanoyl-CoA <=> CoA + 3-Oxohexanoyl-CoA (R01177, EC 2.3.1.9). Catalysed by acetyl-CoA C-acetyltransferase: MSBRM_3117.
Acetoacetyl-CoA <=> Acetyl-CoA. 2 Acetyl-CoA <=> CoA + Acetoacetyl-CoA (R00238, EC 2.3.1.9). Catalysed by acetyl-CoA C-acetyltransferase: MSBRM_3117.
3-Oxostearoyl-[acp] => (3R)-3-Hydroxyoctadecanoyl-[acyl-carrier protein]. 3-Oxostearoyl-[acp] + NADPH + H+ <=> (3R)-3-Hydroxyoctadecanoyl-[acyl-carrier protein] + NADP+ (R07763, EC 1.1.1.100). Catalysed by 3-oxoacyl-[acyl-carrier protein] reductase: MSBRM_2104, MSBRM_2105.
